Valine, leucine and isoleucine biosynthesis - Gardnerella vaginalis 409-05
KEGG pathway gva00290
Organism: Gardnerella vaginalis 409-05 (Prokaryotes > Bacteria > Actinomycetota > Gardnerella)
Genes are placed on KEGG's reference pathway by orthology. The organism may not use every step.
Class: Metabolism > Amino acid metabolism

Reactions:
* Pyruvate => (S)-2-Acetolactate. (S)-2-Acetolactate + CO2 <=> 2 Pyruvate (R00226, EC 2.2.1.6). Catalysed by acetolactate synthase I/II/III large subunit: HMPREF0424_1043.
* 3-Methyl-2-oxobutanoic acid => L-Valine. L-Valine + 2-Oxoglutarate <=> 3-Methyl-2-oxobutanoic acid + L-Glutamate (R01214, EC 2.6.1.42). Catalysed by branched-chain amino acid aminotransferase: ilvE (HMPREF0424_0858).
* 2-Oxobutanoate => (S)-2-Aceto-2-hydroxybutanoate. Pyruvate + 2-Oxobutanoate <=> (S)-2-Aceto-2-hydroxybutanoate + CO2 (R08648, EC 2.2.1.6). Catalysed by acetolactate synthase I/II/III large subunit: HMPREF0424_1043.
* (S)-3-Methyl-2-oxopentanoic acid => L-Isoleucine. L-Isoleucine + 2-Oxoglutarate <=> (S)-3-Methyl-2-oxopentanoic acid + L-Glutamate (R02199, EC 2.6.1.42). Catalysed by branched-chain amino acid aminotransferase: ilvE.
* 3-Methyl-2-oxobutanoic acid <=> L-Valine. L-Valine + Pyruvate <=> 3-Methyl-2-oxobutanoic acid + L-Alanine (R01215, EC 2.6.1.66). Catalysed by alanine-synthesizing transaminase: HMPREF0424_1311, HMPREF0424_0819.
* L-Leucine <=> 4-Methyl-2-oxopentanoate. L-Leucine + 2-Oxoglutarate <=> 4-Methyl-2-oxopentanoate + L-Glutamate (R01090, EC 2.6.1.42). Catalysed by branched-chain amino acid aminotransferase: ilvE.

Compounds on the reference map, across all species:
Pyruvate; Acetyl-CoA; 2-Oxobutanoate; L-Leucine; 3-Methyl-2-oxobutanoic acid; L-Valine; L-Threonine; 4-Methyl-2-oxopentanoate; L-Isoleucine; (S)-3-Methyl-2-oxopentanoic acid; 2-Methylmaleate; alpha-Isopropylmalate; (R)-2-Methylmalate; 2-Isopropylmaleate; 3-Hydroxy-3-methyl-2-oxobutanoic acid; (2S)-2-Isopropyl-3-oxosuccinate; (R)-2,3-Dihydroxy-3-methylbutanoate; (2R,3S)-3-Isopropylmalate; (S)-2-Aceto-2-hydroxybutanoate; (R)-2,3-Dihydroxy-3-methylpentanoate; (S)-2-Acetolactate; D-erythro-3-Methylmalate; (R)-3-Hydroxy-3-methyl-2-oxopentanoate

Related pathways:
* Glycine, serine and threonine metabolism; Valine, leucine and isoleucine degradation; Pyruvate metabolism
